A KEGG organism pathway
Organism: Sneathiella marina (Prokaryotes > Bacteria > Alphaproteobacteria > Sneathiella) (part 1 of 2)
Genes are placed on KEGG's reference pathway by orthology. The organism may not use every step.

Reaction sequence 1:
1) Pyruvate <=> (S)-2-Acetolactate. (S)-2-Acetolactate + CO2 <=> 2 Pyruvate (R00226, EC 2.2.1.6). Catalysed by acetolactate synthase I/II/III large subunit: NBZ79_00710, NBZ79_00740, NBZ79_07340, NBZ79_14050, NBZ79_18930; acetolactate synthase I/III small subunit: ilvN (NBZ79_07345).
2) (S)-2-Acetolactate <=> 3-Hydroxy-3-methyl-2-oxobutanoic acid (R05071, EC 1.1.1.86). Catalysed by ketol-acid reductoisomerase: ilvC (NBZ79_07350).
3) 3-Hydroxy-3-methyl-2-oxobutanoic acid <=> (R)-2,3-Dihydroxy-3-methylbutanoate. (R)-2,3-Dihydroxy-3-methylbutanoate + NADP+ <=> 3-Hydroxy-3-methyl-2-oxobutanoic acid + NADPH + H+ (R04440, EC 1.1.1.86). Catalysed by ketol-acid reductoisomerase: ilvC.
* Alternative to steps 2-3: (S)-2-Acetolactate => (R)-2,3-Dihydroxy-3-methylbutanoate. (R)-2,3-Dihydroxy-3-methylbutanoate + NADP+ <=> (S)-2-Acetolactate + NADPH + H+ (R04439, EC 1.1.1.86). Catalysed by ketol-acid reductoisomerase: ilvC.
4) (R)-2,3-Dihydroxy-3-methylbutanoate <=> 3-Methyl-2-oxobutanoic acid. (R)-2,3-Dihydroxy-3-methylbutanoate <=> 3-Methyl-2-oxobutanoic acid + H2O (R04441, EC 4.2.1.9). Catalysed by dihydroxy-acid dehydratase: ilvD (NBZ79_11975).
5) 3-Methyl-2-oxobutanoic acid <=> L-Valine. L-Valine + 2-Oxoglutarate <=> 3-Methyl-2-oxobutanoic acid + L-Glutamate (R01214, EC 2.6.1.42). Catalysed by branched-chain amino acid aminotransferase: NBZ79_03160, NBZ79_05190, NBZ79_16565.
6) New starting compound: 2-Oxobutanoate <=> (S)-2-Aceto-2-hydroxybutanoate. Pyruvate + 2-Oxobutanoate <=> (S)-2-Aceto-2-hydroxybutanoate + CO2 (R08648, EC 2.2.1.6). Catalysed by acetolactate synthase I/II/III large subunit: NBZ79_00710, NBZ79_00740, NBZ79_07340, NBZ79_14050, NBZ79_18930; acetolactate synthase I/III small subunit: ilvN.
7) (S)-2-Aceto-2-hydroxybutanoate <=> (R)-3-Hydroxy-3-methyl-2-oxopentanoate (R05069, EC 1.1.1.86). Catalysed by ketol-acid reductoisomerase: ilvC.
8) (R)-3-Hydroxy-3-methyl-2-oxopentanoate <=> (R)-2,3-Dihydroxy-3-methylpentanoate. (R)-2,3-Dihydroxy-3-methylpentanoate + NADP+ <=> (R)-3-Hydroxy-3-methyl-2-oxopentanoate + NADPH + H+ (R05068, EC 1.1.1.86). Catalysed by ketol-acid reductoisomerase: ilvC.
9) (R)-2,3-Dihydroxy-3-methylpentanoate <=> (S)-3-Methyl-2-oxopentanoic acid. (R)-2,3-Dihydroxy-3-methylpentanoate <=> (S)-3-Methyl-2-oxopentanoic acid + H2O (R05070, EC 4.2.1.9). Catalysed by dihydroxy-acid dehydratase: ilvD.
10) (S)-3-Methyl-2-oxopentanoic acid <=> L-Isoleucine. L-Isoleucine + 2-Oxoglutarate <=> (S)-3-Methyl-2-oxopentanoic acid + L-Glutamate (R02199, EC 2.6.1.42). Catalysed by branched-chain amino acid aminotransferase: NBZ79_03160, NBZ79_05190, NBZ79_16565.

Reaction sequence 2:
1) 5-Phospho-alpha-D-ribose 1-diphosphate <=> 1-(5-Phospho-D-ribosyl)-ATP. 1-(5-Phospho-D-ribosyl)-ATP + Diphosphate <=> ATP + 5-Phospho-alpha-D-ribose 1-diphosphate (R01071, EC 2.4.2.17). Catalysed by ATP phosphoribosyltransferase: hisG (NBZ79_03545); ATP phosphoribosyltransferase regulatory subunit: NBZ79_06955.
2) 1-(5-Phospho-D-ribosyl)-ATP <=> Phosphoribosyl-AMP. 1-(5-Phospho-D-ribosyl)-ATP + H2O <=> Phosphoribosyl-AMP + Diphosphate (R04035, EC 3.6.1.31). Catalysed by phosphoribosyl-ATP pyrophosphohydrolase: NBZ79_18540.
3) Phosphoribosyl-AMP <=> 5-(5-Phospho-D-ribosylaminoformimino)-1-(5-phosphoribosyl)-imidazole-4-carboxamide. Phosphoribosyl-AMP + H2O <=> 5-(5-Phospho-D-ribosylaminoformimino)-1-(5-phosphoribosyl)-imidazole-4-carboxamide (R04037, EC 3.5.4.19). Catalysed by phosphoribosyl-AMP cyclohydrolase: hisI (NBZ79_12280).
4) 5-(5-Phospho-D-ribosylaminoformimino)-1-(5-phosphoribosyl)-imidazole-4-carboxamide <=> N-(5'-Phospho-D-1'-ribulosylformimino)-5-amino-1-(5''-phospho-D-ribosyl)-4-imidazolecarboxamide (R04640, EC 5.3.1.16). Catalysed by phosphoribosylformimino-5-aminoimidazole carboxamide ribotide isomerase: hisA (NBZ79_18550).
5) N-(5'-Phospho-D-1'-ribulosylformimino)-5-amino-1-(5''-phospho-D-ribosyl)-4-imidazolecarboxamide <=> D-erythro-1-(Imidazol-4-yl)glycerol 3-phosphate. N-(5'-Phospho-D-1'-ribulosylformimino)-5-amino-1-(5''-phospho-D-ribosyl)-4-imidazolecarboxamide + L-Glutamine <=> D-erythro-1-(Imidazol-4-yl)glycerol 3-phosphate + 1-(5'-Phosphoribosyl)-5-amino-4-imidazolecarboxamide + L-Glutamate (R04558, EC 4.3.2.10). Catalysed by imidazole glycerol-phosphate synthase subunit HisF: hisF (NBZ79_18545); imidazole glycerol-phosphate synthase subunit HisH: hisH (NBZ79_18560).
6) D-erythro-1-(Imidazol-4-yl)glycerol 3-phosphate <=> 3-(Imidazol-4-yl)-2-oxopropyl phosphate. D-erythro-1-(Imidazol-4-yl)glycerol 3-phosphate <=> 3-(Imidazol-4-yl)-2-oxopropyl phosphate + H2O (R03457, EC 4.2.1.19). Catalysed by imidazoleglycerol-phosphate dehydratase: hisB (NBZ79_18565).
7) 3-(Imidazol-4-yl)-2-oxopropyl phosphate <=> L-Histidinol phosphate. L-Histidinol phosphate + 2-Oxoglutarate <=> 3-(Imidazol-4-yl)-2-oxopropyl phosphate + L-Glutamate (R03243, EC 2.6.1.9). Catalysed by histidinol-phosphate aminotransferase: hisC (NBZ79_18145).
8) L-Histidinol phosphate <=> L-Histidinol. L-Histidinol phosphate + H2O <=> L-Histidinol + Orthophosphate (R03013, EC 3.1.3.15). Catalysed by histidinol-phosphatase: hisN (NBZ79_01955), hisN (NBZ79_08425).
9) L-Histidinol <=> L-Histidinal. L-Histidinol + NAD+ <=> L-Histidinal + NADH + H+ (R03012, EC 1.1.1.23). Catalysed by histidinol dehydrogenase: hisD (NBZ79_03540).
10) L-Histidinal <=> L-Histidine. L-Histidinal + H2O + NAD+ <=> L-Histidine + NADH + H+ (R01163, EC 1.1.1.23). Catalysed by histidinol dehydrogenase: hisD.

Reaction sequence 3:
1) Phosphoenolpyruvate + D-Erythrose 4-phosphate <=> 2-Dehydro-3-deoxy-D-arabino-heptonate 7-phosphate. Phosphoenolpyruvate + D-Erythrose 4-phosphate + H2O <=> 2-Dehydro-3-deoxy-D-arabino-heptonate 7-phosphate + Orthophosphate (R01826, EC 2.5.1.54). Catalysed by 3-deoxy-7-phosphoheptulonate synthase: NBZ79_09655.
2) 2-Dehydro-3-deoxy-D-arabino-heptonate 7-phosphate <=> 3-Dehydroquinate. 2-Dehydro-3-deoxy-D-arabino-heptonate 7-phosphate <=> 3-Dehydroquinate + Orthophosphate (R03083, EC 4.2.3.4). Catalysed by 3-dehydroquinate synthase: aroB (NBZ79_03875).
3) 3-Dehydroquinate <=> 3-Dehydroshikimate. 3-Dehydroquinate <=> 3-Dehydroshikimate + H2O (R03084, EC 4.2.1.10). Catalysed by 3-dehydroquinate dehydratase II: aroQ (NBZ79_09815).
4) 3-Dehydroshikimate <=> Shikimate. Shikimate + NADP+ <=> 3-Dehydroshikimate + NADPH + H+ (R02413, EC 1.1.1.25). Catalysed by shikimate dehydrogenase: NBZ79_00180.
5) Shikimate <=> Shikimate 3-phosphate. ATP + Shikimate <=> ADP + Shikimate 3-phosphate (R02412, EC 2.7.1.71). Catalysed by shikimate kinase: NBZ79_03880.
6) Shikimate 3-phosphate <=> 5-O-(1-Carboxyvinyl)-3-phosphoshikimate. Phosphoenolpyruvate + Shikimate 3-phosphate <=> Orthophosphate + 5-O-(1-Carboxyvinyl)-3-phosphoshikimate (R03460, EC 2.5.1.19). Catalysed by 3-phosphoshikimate 1-carboxyvinyltransferase: aroA (NBZ79_00500).
7) 5-O-(1-Carboxyvinyl)-3-phosphoshikimate <=> Chorismate. 5-O-(1-Carboxyvinyl)-3-phosphoshikimate <=> Chorismate + Orthophosphate (R01714, EC 4.2.3.5). Catalysed by chorismate synthase: aroC (NBZ79_08040).

Reaction sequence 4:
1) Chorismate <=> Anthranilate. Chorismate + Ammonia <=> Anthranilate + Pyruvate + H2O (R00985, EC 4.1.3.27). Catalysed by anthranilate synthase component I: trpE (NBZ79_10385); anthranilate synthase component II: NBZ79_10395. Alternatively: Chorismate + L-Glutamine <=> Anthranilate + Pyruvate + L-Glutamate (R00986, EC 4.1.3.27). Catalysed by anthranilate synthase component I: trpE; anthranilate synthase component II: NBZ79_10395.
2) Anthranilate <=> N-(5-Phospho-D-ribosyl)anthranilate. N-(5-Phospho-D-ribosyl)anthranilate + Diphosphate <=> Anthranilate + 5-Phospho-alpha-D-ribose 1-diphosphate (R01073, EC 2.4.2.18). Catalysed by anthranilate phosphoribosyltransferase: trpD (NBZ79_10400).
3) N-(5-Phospho-D-ribosyl)anthranilate <=> 1-(2-Carboxyphenylamino)-1-deoxy-D-ribulose 5-phosphate (R03509, EC 5.3.1.24). Catalysed by phosphoribosylanthranilate isomerase: NBZ79_00450.
4) 1-(2-Carboxyphenylamino)-1-deoxy-D-ribulose 5-phosphate <=> Indoleglycerol phosphate. 1-(2-Carboxyphenylamino)-1-deoxy-D-ribulose 5-phosphate <=> Indoleglycerol phosphate + CO2 + H2O (R03508, EC 4.1.1.48). Catalysed by indole-3-glycerol phosphate synthase: trpC (NBZ79_10405).
5) Indoleglycerol phosphate <=> L-Tryptophan. L-Serine + Indoleglycerol phosphate <=> L-Tryptophan + D-Glyceraldehyde 3-phosphate + H2O (R02722, EC 4.2.1.20). Catalysed by tryptophan synthase alpha chain: trpA (NBZ79_00440); tryptophan synthase beta chain: trpB (NBZ79_00445).

Reaction sequence 5:
1) L-Aspartate <=> 4-Phospho-L-aspartate. ATP + L-Aspartate <=> ADP + 4-Phospho-L-aspartate (R00480, EC 2.7.2.4). Catalysed by aspartate kinase: NBZ79_16190.
2) 4-Phospho-L-aspartate <=> L-Aspartate 4-semialdehyde. L-Aspartate 4-semialdehyde + Orthophosphate + NADP+ <=> 4-Phospho-L-aspartate + NADPH + H+ (R02291, EC 1.2.1.11). Catalysed by aspartate-semialdehyde dehydrogenase: NBZ79_01550.
3) L-Aspartate 4-semialdehyde <=> L-Homoserine. L-Homoserine + NAD+ <=> L-Aspartate 4-semialdehyde + NADH + H+ (R01773, EC 1.1.1.3). Catalysed by homoserine dehydrogenase: NBZ79_12685. Alternatively: L-Homoserine + NADP+ <=> L-Aspartate 4-semialdehyde + NADPH + H+ (R01775, EC 1.1.1.3). Catalysed by homoserine dehydrogenase: NBZ79_12685.
4) L-Homoserine <=> O-Phospho-L-homoserine. ATP + L-Homoserine <=> ADP + O-Phospho-L-homoserine (R01771, EC 2.7.1.39). Catalysed by homoserine kinase type II: NBZ79_04200.
5) O-Phospho-L-homoserine <=> L-Threonine. O-Phospho-L-homoserine + H2O <=> L-Threonine + Orthophosphate (R01466, EC 4.2.3.1). Catalysed by threonine synthase: thrC (NBZ79_04155).

Reaction sequence 6:
1) 3-Methyl-2-oxobutanoic acid + Acetyl-CoA <=> alpha-Isopropylmalate. alpha-Isopropylmalate + CoA <=> Acetyl-CoA + 3-Methyl-2-oxobutanoic acid + H2O (R01213, EC 2.3.3.13). Catalysed by 2-isopropylmalate synthase: cimA (NBZ79_09685), leuA (NBZ79_13755).
2) alpha-Isopropylmalate <=> (2R,3S)-3-Isopropylmalate. alpha-Isopropylmalate <=> 2-Isopropylmaleate + H2O (R03968, EC 4.2.1.33). Catalysed by 3-isopropylmalate/(R)-2-methylmalate dehydratase large subunit: leuC (NBZ79_01535); 3-isopropylmalate/(R)-2-methylmalate dehydratase small subunit: leuD (NBZ79_01540). Then: (2R,3S)-3-Isopropylmalate <=> 2-Isopropylmaleate + H2O (R04001, EC 4.2.1.33). Catalysed by 3-isopropylmalate/(R)-2-methylmalate dehydratase large subunit: leuC; 3-isopropylmalate/(R)-2-methylmalate dehydratase small subunit: leuD.
3) (2R,3S)-3-Isopropylmalate => 4-Methyl-2-oxopentanoate. (2R,3S)-3-Isopropylmalate + NAD+ <=> (2S)-2-Isopropyl-3-oxosuccinate + NADH + H+ (R04426, EC 1.1.1.85). Catalysed by 3-isopropylmalate dehydrogenase: leuB (NBZ79_01545), NBZ79_06405. Then: 4-Methyl-2-oxopentanoate + CO2 <=> (2S)-2-Isopropyl-3-oxosuccinate (R01652). Non-enzymatic.

Reaction sequence 7:
1) D-Glucose 1-phosphate <=> dTDP-glucose. dTTP + D-Glucose 1-phosphate <=> Diphosphate + dTDP-glucose (R02328, EC 2.7.7.24). Catalysed by glucose-1-phosphate thymidylyltransferase: rfbA (NBZ79_08255).
2) dTDP-glucose <=> dTDP-4-oxo-6-deoxy-D-glucose. dTDP-glucose <=> dTDP-4-oxo-6-deoxy-D-glucose + H2O (R06513, EC 4.2.1.46). Catalysed by dTDP-glucose 4,6-dehydratase: rfbB (NBZ79_06685), NBZ79_14090.
3) dTDP-4-oxo-6-deoxy-D-glucose <=> dTDP-4-dehydro-beta-L-rhamnose (R06514, EC 5.1.3.13). Catalysed by dTDP-4-dehydrorhamnose 3,5-epimerase: rfbC (NBZ79_06680), rfbC (NBZ79_14310).
4) dTDP-4-dehydro-beta-L-rhamnose <=> dTDP-L-rhamnose. dTDP-L-rhamnose + NADP+ <=> dTDP-4-dehydro-beta-L-rhamnose + NADPH + H+ (R02777, EC 1.1.1.133). Catalysed by dTDP-4-dehydrorhamnose reductase: rfbD (NBZ79_06690).

Reaction sequence 8:
1) L-Serine <=> O-Acetyl-L-serine. L-Serine + Acetyl-CoA <=> O-Acetyl-L-serine + CoA (R00586, EC 2.3.1.30). Catalysed by serine O-acetyltransferase: cysE (NBZ79_12335).
2) O-Acetyl-L-serine + Hydrogen sulfide <=> L-Cysteine. O-Acetyl-L-serine + Hydrogen sulfide <=> L-Cysteine + Acetate (R00897, EC 2.5.1.47). Catalysed by cysteine synthase: NBZ79_12230, NBZ79_18960, cysK (NBZ79_19495).

Reaction sequence 9 (genes listed for only part of it):
1) GTP <=> 2,5-Diamino-6-(5-phospho-D-ribosylamino)pyrimidin-4(3H)-one. GTP + 4 H2O <=> Formate + 2,5-Diamino-6-(5-phospho-D-ribosylamino)pyrimidin-4(3H)-one + 2 Orthophosphate (R00425, EC 3.5.4.25). Catalysed by GTP cyclohydrolase II: ribA (NBZ79_00420); 3,4-dihydroxy 2-butanone 4-phosphate synthase / GTP cyclohydrolase II: ribB (NBZ79_12910).
2) 2,5-Diamino-6-(5-phospho-D-ribosylamino)pyrimidin-4(3H)-one <=> 5-Amino-6-(5'-phosphoribosylamino)uracil. 2,5-Diamino-6-(5-phospho-D-ribosylamino)pyrimidin-4(3H)-one + H2O <=> 5-Amino-6-(5'-phosphoribosylamino)uracil + Ammonia (R03459, EC 3.5.4.26). Catalysed by diaminohydroxyphosphoribosylaminopyrimidine deaminase / 5-amino-6-(5-phosphoribosylamino)uracil reductase: ribD (NBZ79_12920).
3) 5-Amino-6-(5'-phosphoribosylamino)uracil <=> 5-Amino-6-(5'-phospho-D-ribitylamino)uracil. 5-Amino-6-(5'-phospho-D-ribitylamino)uracil + NADP+ <=> 5-Amino-6-(5'-phosphoribosylamino)uracil + NADPH + H+ (R03458, EC 1.1.1.193). Catalysed by diaminohydroxyphosphoribosylaminopyrimidine deaminase / 5-amino-6-(5-phosphoribosylamino)uracil reductase: ribD.
4) 5-Amino-6-(5'-phospho-D-ribitylamino)uracil <=> 5-Amino-6-(1-D-ribitylamino)uracil. Reaction R07280. No gene is listed for this step.
5) New starting compound: D-Ribulose 5-phosphate <=> L-3,4-Dihydroxybutan-2-one 4-phosphate. D-Ribulose 5-phosphate <=> L-3,4-Dihydroxybutan-2-one 4-phosphate + Formate (R07281, EC 4.1.99.12). Catalysed by 3,4-dihydroxy 2-butanone 4-phosphate synthase / GTP cyclohydrolase II: ribB.
6) 5-Amino-6-(1-D-ribitylamino)uracil + L-3,4-Dihydroxybutan-2-one 4-phosphate <=> 6,7-Dimethyl-8-(D-ribityl)lumazine. 5-Amino-6-(1-D-ribitylamino)uracil + L-3,4-Dihydroxybutan-2-one 4-phosphate <=> 6,7-Dimethyl-8-(D-ribityl)lumazine + 2 H2O + Orthophosphate (R04457, EC 2.5.1.78). Catalysed by 6,7-dimethyl-8-ribityllumazine synthase: NBZ79_12905, NBZ79_16510.
7) 6,7-Dimethyl-8-(D-ribityl)lumazine <=> Riboflavin. 2 6,7-Dimethyl-8-(D-ribityl)lumazine <=> Riboflavin + 5-Amino-6-(1-D-ribitylamino)uracil (R00066, EC 2.5.1.9). Catalysed by riboflavin synthase: NBZ79_12915.
8) Riboflavin <=> FMN. ATP + Riboflavin <=> ADP + FMN (R00549, EC 2.7.1.26). Catalysed by riboflavin kinase / FMN adenylyltransferase: NBZ79_03940.
9) FMN <=> FAD. ATP + FMN <=> Diphosphate + FAD (R00161, EC 2.7.7.2). Catalysed by riboflavin kinase / FMN adenylyltransferase: NBZ79_03940.

Reaction sequence 10 (genes listed for only part of it):
1) D-Glyceraldehyde 3-phosphate + Pyruvate <=> 1-Deoxy-D-xylulose 5-phosphate. Pyruvate + D-Glyceraldehyde 3-phosphate <=> 1-Deoxy-D-xylulose 5-phosphate + CO2 (R05636, EC 2.2.1.7). Catalysed by 1-deoxy-D-xylulose-5-phosphate synthase: dxs (NBZ79_07040).
2) 1-Deoxy-D-xylulose 5-phosphate <=> 2-C-Methyl-D-erythritol 4-phosphate. 2-C-Methyl-D-erythritol 4-phosphate + NADP+ <=> 1-Deoxy-D-xylulose 5-phosphate + NADPH + H+ (R05688, EC 1.1.1.267). Catalysed by 1-deoxy-D-xylulose-5-phosphate reductoisomerase: dxr (NBZ79_10485).
3) 2-C-Methyl-D-erythritol 4-phosphate <=> 4-(Cytidine 5'-diphospho)-2-C-methyl-D-erythritol. 2-C-Methyl-D-erythritol 4-phosphate + CTP <=> 4-(Cytidine 5'-diphospho)-2-C-methyl-D-erythritol + Diphosphate (R05633, EC 2.7.7.60). Catalysed by 2-C-methyl-D-erythritol 4-phosphate cytidylyltransferase / 2-C-methyl-D-erythritol 2,4-cyclodiphosphate synthase: NBZ79_10305.
4) 4-(Cytidine 5'-diphospho)-2-C-methyl-D-erythritol <=> 2-Phospho-4-(cytidine 5'-diphospho)-2-C-methyl-D-erythritol. 4-(Cytidine 5'-diphospho)-2-C-methyl-D-erythritol + ATP <=> 2-Phospho-4-(cytidine 5'-diphospho)-2-C-methyl-D-erythritol + ADP (R05634, EC 2.7.1.148). Catalysed by 4-diphosphocytidyl-2-C-methyl-D-erythritol kinase: NBZ79_04335.
5) 2-Phospho-4-(cytidine 5'-diphospho)-2-C-methyl-D-erythritol <=> 2-C-Methyl-D-erythritol 2,4-cyclodiphosphate. 2-Phospho-4-(cytidine 5'-diphospho)-2-C-methyl-D-erythritol <=> 2-C-Methyl-D-erythritol 2,4-cyclodiphosphate + CMP (R05637, EC 4.6.1.12). Catalysed by 2-C-methyl-D-erythritol 4-phosphate cytidylyltransferase / 2-C-methyl-D-erythritol 2,4-cyclodiphosphate synthase: NBZ79_10305.
6) 2-C-Methyl-D-erythritol 2,4-cyclodiphosphate <=> 1-Hydroxy-2-methyl-2-butenyl 4-diphosphate. 2-C-Methyl-D-erythritol 2,4-cyclodiphosphate + 2 Reduced ferredoxin <=> 1-Hydroxy-2-methyl-2-butenyl 4-diphosphate + H2O + 2 Oxidized ferredoxin (R08689, EC 1.17.7.1). Catalysed by (E)-4-hydroxy-3-methylbut-2-enyl-diphosphate synthase: ispG (NBZ79_16170). Alternatively: 1-Hydroxy-2-methyl-2-butenyl 4-diphosphate + H2O + Oxidized flavodoxin <=> 2-C-Methyl-D-erythritol 2,4-cyclodiphosphate + Reduced flavodoxin (R10859, EC 1.17.7.3). Catalysed by (E)-4-hydroxy-3-methylbut-2-enyl-diphosphate synthase: ispG.
7) 1-Hydroxy-2-methyl-2-butenyl 4-diphosphate <=> Isopentenyl diphosphate. 1-Hydroxy-2-methyl-2-butenyl 4-diphosphate + 2 Reduced ferredoxin + 2 H+ <=> Isopentenyl diphosphate + 2 Oxidized ferredoxin + H2O (R05884, EC 1.17.7.4). Catalysed by 4-hydroxy-3-methylbut-2-en-1-yl diphosphate reductase: ispH (NBZ79_04205).
8) Isopentenyl diphosphate <=> Dimethylallyl diphosphate. Reaction R01123. No gene is listed for this step.

Reaction sequence 11 (genes listed for only part of it):
1) L-Aspartate <=> 4-Phospho-L-aspartate. Reaction R00480 (NBZ79_16190), as in step 1 of reaction sequence 5.
2) 4-Phospho-L-aspartate <=> L-Aspartate 4-semialdehyde. Reaction R02291 (NBZ79_01550), as in step 2 of reaction sequence 5.
3) L-Aspartate 4-semialdehyde <=> (2S,4S)-4-Hydroxy-2,3,4,5-tetrahydrodipicolinate. L-Aspartate 4-semialdehyde + Pyruvate <=> (2S,4S)-4-Hydroxy-2,3,4,5-tetrahydrodipicolinate + H2O (R10147, EC 4.3.3.7). Catalysed by 4-hydroxy-tetrahydrodipicolinate synthase: NBZ79_03380, dapA (NBZ79_11600), NBZ79_17320.
4) (2S,4S)-4-Hydroxy-2,3,4,5-tetrahydrodipicolinate <=> 2,3,4,5-Tetrahydrodipicolinate. 2,3,4,5-Tetrahydrodipicolinate + NAD+ + H2O <=> (2S,4S)-4-Hydroxy-2,3,4,5-tetrahydrodipicolinate + NADH + H+ (R04198, EC 1.17.1.8). Catalysed by 4-hydroxy-tetrahydrodipicolinate reductase: dapB (NBZ79_18485). Alternatively: 2,3,4,5-Tetrahydrodipicolinate + NADP+ + H2O <=> (2S,4S)-4-Hydroxy-2,3,4,5-tetrahydrodipicolinate + NADPH + H+ (R04199, EC 1.17.1.8). Catalysed by 4-hydroxy-tetrahydrodipicolinate reductase: dapB.
5) 2,3,4,5-Tetrahydrodipicolinate <=> LL-2,6-Diaminoheptanedioate. Reaction R07613. No gene is listed for this step.
6) LL-2,6-Diaminoheptanedioate <=> meso-2,6-Diaminoheptanedioate (R02735, EC 5.1.1.7). Catalysed by diaminopimelate epimerase: dapF (NBZ79_01505).
7) meso-2,6-Diaminoheptanedioate <=> L-Lysine. meso-2,6-Diaminoheptanedioate <=> L-Lysine + CO2 (R00451, EC 4.1.1.20). Catalysed by diaminopimelate decarboxylase: lysA (NBZ79_18370).

Reaction sequence 12 (genes listed for only part of it):
1) Chorismate <=> 4-Hydroxybenzoate. Reaction R01302. No gene is listed for this step.
2) 4-Hydroxybenzoate + all-trans-Polyprenyl diphosphate <=> 4-Hydroxy-3-polyprenylbenzoate. all-trans-Polyprenyl diphosphate + 4-Hydroxybenzoate <=> 4-Hydroxy-3-polyprenylbenzoate + Diphosphate (R05000, EC 2.5.1.39). Catalysed by 4-hydroxybenzoate polyprenyltransferase: ubiA (NBZ79_04095).
3) 4-Hydroxy-3-polyprenylbenzoate <=> 2-Polyprenylphenol. 2-Polyprenylphenol + CO2 <=> 4-Hydroxy-3-polyprenylbenzoate (R04985, EC 4.1.1.98). Catalysed by 4-hydroxy-3-polyprenylbenzoate decarboxylase: NBZ79_04090; flavin prenyltransferase: NBZ79_07905.
4) 2-Polyprenylphenol <=> 2-Polyprenyl-6-hydroxyphenol. Reaction R08768. No gene is listed for this step.
5) 2-Polyprenyl-6-hydroxyphenol <=> 2-Polyprenyl-6-methoxyphenol. 2-Polyprenyl-6-hydroxyphenol + S-Adenosyl-L-methionine <=> 2-Polyprenyl-6-methoxyphenol + S-Adenosyl-L-homocysteine (R08769, EC 2.1.1.222). Catalysed by 2-polyprenyl-6-hydroxyphenyl methylase / 3-demethylubiquinone-9 3-methyltransferase: ubiG (NBZ79_16195).
6) 2-Polyprenyl-6-methoxyphenol <=> 2-Methoxy-6-all-trans-polyprenyl-1,4-benzoquinol. 2-Polyprenyl-6-methoxyphenol + Oxygen <=> 2-Methoxy-6-all-trans-polyprenyl-1,4-benzoquinol + H2O (R12658, EC 1.14.13.-). Catalysed by 2-octaprenyl-6-methoxyphenol hydroxylase: NBZ79_01060.
7) 2-Methoxy-6-all-trans-polyprenyl-1,4-benzoquinol <=> 5-Methoxy-2-methyl-3-(all-trans-polyprenyl)benzene-1,4-diol. S-Adenosyl-L-methionine + 2-Methoxy-6-all-trans-polyprenyl-1,4-benzoquinol <=> S-Adenosyl-L-homocysteine + 5-Methoxy-2-methyl-3-(all-trans-polyprenyl)benzene-1,4-diol (R09737, EC 2.1.1.201). Catalysed by demethylmenaquinone methyltransferase / 2-methoxy-6-polyprenyl-1,4-benzoquinol methylase: ubiE (NBZ79_19520).
8) 5-Methoxy-2-methyl-3-(all-trans-polyprenyl)benzene-1,4-diol <=> 3-Demethylubiquinol. 5-Methoxy-2-methyl-3-(all-trans-polyprenyl)benzene-1,4-diol + Reduced acceptor + Oxygen <=> 3-Demethylubiquinol + Acceptor + H2O (R12067, EC 1.14.99.60). Catalysed by 3-demethoxyubiquinol 3-hydroxylase: NBZ79_17940.
9) 3-Demethylubiquinol <=> Ubiquinol. S-Adenosyl-L-methionine + 3-Demethylubiquinol <=> S-Adenosyl-L-homocysteine + Ubiquinol (R12657, EC 2.1.1.64). Catalysed by 2-polyprenyl-6-hydroxyphenyl methylase / 3-demethylubiquinone-9 3-methyltransferase: ubiG.

Reaction sequence 13 (genes listed for only part of it):
1) L-Glutamate <=> L-Glutamyl-tRNA(Glu). tRNA(Glu) + L-Glutamate + ATP <=> L-Glutamyl-tRNA(Glu) + Diphosphate + AMP (R05578, EC 6.1.1.17). Catalysed by glutamyl-tRNA synthetase: gltX (NBZ79_09675), gltX (NBZ79_10430).
2) L-Glutamyl-tRNA(Glu) <=> (S)-4-Amino-5-oxopentanoate. Reaction R04109. No gene is listed for this step.
3) (S)-4-Amino-5-oxopentanoate <=> 5-Aminolevulinate. Reaction R02272. No gene is listed for this step.
4) 5-Aminolevulinate <=> Porphobilinogen. 2 5-Aminolevulinate <=> Porphobilinogen + 2 H2O (R00036, EC 4.2.1.24). Catalysed by porphobilinogen synthase: hemB (NBZ79_13080).
5) Porphobilinogen <=> Hydroxymethylbilane. 4 Porphobilinogen + H2O <=> Hydroxymethylbilane + 4 Ammonia (R00084, EC 2.5.1.61). Catalysed by hydroxymethylbilane synthase: hemC (NBZ79_19120).
6) Hydroxymethylbilane <=> Uroporphyrinogen III. Reaction R03165. No gene is listed for this step.
7) Uroporphyrinogen III <=> Coproporphyrinogen III. Uroporphyrinogen III <=> Coproporphyrinogen III + 4 CO2 (R03197, EC 4.1.1.37). Catalysed by uroporphyrinogen decarboxylase: hemE (NBZ79_00195).
8) Coproporphyrinogen III <=> Protoporphyrinogen IX. Coproporphyrinogen III + Oxygen <=> Protoporphyrinogen IX + 2 CO2 + 2 H2O (R03220, EC 1.3.3.3). Catalysed by coproporphyrinogen III oxidase: hemF (NBZ79_05025). Alternatively: Coproporphyrinogen III + 2 S-Adenosyl-L-methionine <=> Protoporphyrinogen IX + 2 CO2 + 2 L-Methionine + 2 5'-Deoxyadenosine (R06895, EC 1.3.98.3). Catalysed by oxygen-independent coproporphyrinogen III oxidase: hemN (NBZ79_14735).
9) Protoporphyrinogen IX => Protoporphyrin. Protoporphyrinogen IX + 3 Acceptor <=> Protoporphyrin + 3 Reduced acceptor (R12605, EC 1.3.99.-). Catalysed by protoporphyrinogen IX oxidase: hemJ (NBZ79_00205).
10) Protoporphyrin <=> Heme. Protoporphyrin + Fe2+ <=> Heme + 2 H+ (R00310, EC 4.98.1.1). Catalysed by protoporphyrin/coproporphyrin ferrochelatase: hemH (NBZ79_00200).

Reaction sequence 14 (genes listed for only part of it):
1) Acetyl-CoA + Oxaloacetate <=> Citrate. Citrate + CoA <=> Acetyl-CoA + H2O + Oxaloacetate (R00351, EC 2.3.3.1). Catalysed by citrate synthase: gltA (NBZ79_10435).
2) Citrate <=> cis-Aconitate. Citrate <=> cis-Aconitate + H2O (R01325, EC 4.2.1.3). Catalysed by aconitate hydratase A / 2-methylisocitrate dehydratase: acnA (NBZ79_01395).
3) cis-Aconitate <=> Isocitrate. Isocitrate <=> cis-Aconitate + H2O (R01900, EC 4.2.1.3). Catalysed by aconitate hydratase A / 2-methylisocitrate dehydratase: acnA.
4) Isocitrate <=> Glyoxylate. Reaction R00479. No gene is listed for this step.
5) Acetyl-CoA + Glyoxylate <=> (S)-Malate. (S)-Malate + CoA <=> Acetyl-CoA + H2O + Glyoxylate (R00472, EC 2.3.3.9). Catalysed by malate synthase: NBZ79_01870.
6) (S)-Malate <=> Oxaloacetate. (S)-Malate + NAD+ <=> Oxaloacetate + NADH + H+ (R00342, EC 1.1.1.37). Catalysed by malate dehydrogenase: mdh (NBZ79_01605).

Reaction sequence 15 (genes listed for only part of it):
1) Ammonia <=> L-Glutamine. ATP + L-Glutamate + Ammonia <=> ADP + Orthophosphate + L-Glutamine (R00253, EC 6.3.1.2). Catalysed by glutamine synthetase: NBZ79_08430, glnA (NBZ79_10735).
2) L-Glutamine <=> Carbamoyl phosphate. 2 ATP + L-Glutamine + HCO3- + H2O <=> 2 ADP + Orthophosphate + L-Glutamate + Carbamoyl phosphate (R00575, EC 6.3.5.5). Catalysed by carbamoyl-phosphate synthase large subunit: carB (NBZ79_05365); carbamoyl-phosphate synthase small subunit: carA (NBZ79_05370).
3) Carbamoyl phosphate <=> L-Citrulline. Carbamoyl phosphate + L-Ornithine <=> Orthophosphate + L-Citrulline (R01398, EC 2.1.3.3). Catalysed by ornithine carbamoyltransferase: argF (NBZ79_17825).
4) L-Citrulline <=> N-(L-Arginino)succinate. ATP + L-Citrulline + L-Aspartate <=> AMP + Diphosphate + N-(L-Arginino)succinate (R01954, EC 6.3.4.5). Catalysed by argininosuccinate synthase: NBZ79_16815.
5) N-(L-Arginino)succinate <=> L-Arginine. N-(L-Arginino)succinate <=> Fumarate + L-Arginine (R01086, EC 4.3.2.1). Catalysed by argininosuccinate lyase: argH (NBZ79_18375).
6) L-Arginine <=> CO2 + Ammonia. Reaction R13308. No gene is listed for this step.

Reaction sequence 16 (genes listed for only part of it):
1) Dimethylallyl diphosphate + Isopentenyl diphosphate <=> Geranyl diphosphate. Dimethylallyl diphosphate + Isopentenyl diphosphate <=> Diphosphate + Geranyl diphosphate (R01658, EC 2.5.1.1). Catalysed by farnesyl diphosphate synthase: NBZ79_07045.
2) Geranyl diphosphate + Isopentenyl diphosphate <=> trans,trans-Farnesyl diphosphate. Geranyl diphosphate + Isopentenyl diphosphate <=> Diphosphate + trans,trans-Farnesyl diphosphate (R02003, EC 2.5.1.10). Catalysed by farnesyl diphosphate synthase: NBZ79_07045.
3) trans,trans-Farnesyl diphosphate + Isopentenyl diphosphate <=> Geranylgeranyl diphosphate. Reaction R02061. No gene is listed for this step.

Further reactions:
* 3-Oxo-OPC8-CoA <=> OPC6-CoA. OPC6-CoA + Acetyl-CoA <=> CoA + 3-Oxo-OPC8-CoA (R07891, EC 2.3.1.16). Catalysed by acetyl-CoA acyltransferase: NBZ79_17845, NBZ79_02220.
* 3-Oxo-OPC6-CoA <=> OPC4-CoA. OPC4-CoA + Acetyl-CoA <=> CoA + 3-Oxo-OPC6-CoA (R07895, EC 2.3.1.16). Catalysed by acetyl-CoA acyltransferase: NBZ79_17845, NBZ79_02220.
* 3-Oxo-OPC4-CoA <=> (+)-7-Isojasmonic acid CoA. (+)-7-Isojasmonic acid CoA + Acetyl-CoA <=> CoA + 3-Oxo-OPC4-CoA (R07899, EC 2.3.1.16). Catalysed by acetyl-CoA acyltransferase: NBZ79_17845, NBZ79_02220.
* Geranylgeranyl diphosphate <=> Prephytoene diphosphate. 2 Geranylgeranyl diphosphate <=> Diphosphate + Prephytoene diphosphate (R02065, EC 2.5.1.32). Catalysed by 15-cis-phytoene synthase: NBZ79_11835.
* Prephytoene diphosphate <=> 15-cis-Phytoene. Prephytoene diphosphate <=> Diphosphate + 15-cis-Phytoene (R04218, EC 2.5.1.32). Catalysed by 15-cis-phytoene synthase: NBZ79_11835.
* Acetyl-CoA <=> Acetoacetyl-CoA. 2 Acetyl-CoA <=> CoA + Acetoacetyl-CoA (R00238, EC 2.3.1.16, 2.3.1.9). Catalysed by acetyl-CoA C-acetyltransferase: NBZ79_06035, NBZ79_06320, NBZ79_13645, NBZ79_14110, NBZ79_15105, NBZ79_16390, NBZ79_17845, NBZ79_18190; acetyl-CoA acyltransferase: NBZ79_17845, NBZ79_02220.
* trans-Anhydromevalonate 5-phosphate <=> Isopentenyl phosphate. trans-Anhydromevalonate 5-phosphate <=> Isopentenyl phosphate + CO2 (R12895, EC 4.1.1.126). Catalysed by flavin prenyltransferase: NBZ79_07905.
* 5-Methylphenazine-1-carboxylate <=> Pyocyanine. 5-Methylphenazine-1-carboxylate + NADH + Oxygen <=> Pyocyanine + NAD+ + CO2 + H2O (R11346, EC 1.14.13.218). Catalysed by 5-methylphenazine-1-carboxylate 1-monooxygenase: NBZ79_10020.
* 2-Phosphoglycolate <=> Glycolate. 2-Phosphoglycolate + H2O <=> Glycolate + Orthophosphate (R01334, EC 3.1.3.18). Catalysed by phosphoglycolate phosphatase: gph (NBZ79_09615), NBZ79_13750.
* Glycolate + Oxygen <=> Glyoxylate + Hydrogen peroxide (R00475, EC 1.1.3.15). Catalysed by glycolate dehydrogenase FAD-linked subunit: NBZ79_07620; glycolate dehydrogenase FAD-binding subunit: NBZ79_07625; glycolate dehydrogenase iron-sulfur subunit: glcF (NBZ79_07630).
* Hydrogen peroxide <=> Oxygen. 2 Hydrogen peroxide <=> Oxygen + 2 H2O (R00009, EC 1.11.1.6). Catalysed by catalase: NBZ79_03130.
* Glyoxylate + L-Glutamate <=> 2-Oxoglutarate + Glycine. Glycine + 2-Oxoglutarate <=> Glyoxylate + L-Glutamate (R00372, EC 2.6.1.44). Catalysed by alanine-glyoxylate transaminase / serine-glyoxylate transaminase / serine-pyruvate transaminase: NBZ79_02450, NBZ79_16025.
* Glycine <=> L-Serine. 5,10-Methylenetetrahydrofolate + Glycine + H2O <=> Tetrahydrofolate + L-Serine (R00945, EC 2.1.2.1). Catalysed by glycine hydroxymethyltransferase: NBZ79_00655, NBZ79_12930.
* L-Serine + Glyoxylate <=> Hydroxypyruvate + Glycine (R00588, EC 2.6.1.45). Catalysed by alanine-glyoxylate transaminase / serine-glyoxylate transaminase / serine-pyruvate transaminase: NBZ79_02450, NBZ79_16025.
* Hydroxypyruvate <=> D-Glycerate. D-Glycerate + NAD+ <=> Hydroxypyruvate + NADH + H+ (R01388, EC 1.1.1.26, 1.1.1.81). Catalysed by glyoxylate reductase: NBZ79_18975; glyoxylate/hydroxypyruvate reductase: NBZ79_01925.
* Hydroxypyruvate <=> D-Glycerate. D-Glycerate + NADP+ <=> Hydroxypyruvate + NADPH + H+ (R01392, EC 1.1.1.79, 1.1.1.81). Catalysed by glyoxylate/hydroxypyruvate reductase: NBZ79_01925.
* Glycine <=> Ammonia. Glycine + Tetrahydrofolate + NAD+ <=> 5,10-Methylenetetrahydrofolate + Ammonia + CO2 + NADH + H+ (R01221, EC 1.4.1.27). Catalysed by glycine cleavage system P protein (glycine dehydrogenase) subunit 1: gcvPA (NBZ79_04225); glycine cleavage system P protein (glycine dehydrogenase) subunit 2: gcvPB (NBZ79_04230); dihydrolipoyl dehydrogenase: lpdA (NBZ79_01630), lpdA (NBZ79_10330); glycine cleavage system T protein (aminomethyltransferase): gcvT (NBZ79_04215); glycine cleavage system H protein: gcvH (NBZ79_04220).
* Demethylmenaquinol <=> Menaquinol. Demethylmenaquinol + S-Adenosyl-L-methionine <=> Menaquinol + S-Adenosyl-L-homocysteine (R09736, EC 2.1.1.163). Catalysed by demethylmenaquinone methyltransferase / 2-methoxy-6-polyprenyl-1,4-benzoquinol methylase: ubiE.
* D-Fructose 6-phosphate <=> D-Mannose 6-phosphate. D-Mannose 6-phosphate <=> D-Fructose 6-phosphate (R00772, EC 5.3.1.8). Catalysed by mannose-1-phosphate guanylyltransferase / mannose-6-phosphate isomerase: NBZ79_19290.
* D-Mannose 6-phosphate <=> D-Mannose 1-phosphate (R01818, EC 5.4.2.8). Catalysed by phosphomannomutase: NBZ79_13500.
* D-Mannose 1-phosphate <=> GDP-mannose. GTP + D-Mannose 1-phosphate <=> Diphosphate + GDP-mannose (R00885, EC 2.7.7.13). Catalysed by mannose-1-phosphate guanylyltransferase: NBZ79_14095; mannose-1-phosphate guanylyltransferase / mannose-6-phosphate isomerase: NBZ79_19290.
* Glycine <=> 5-Aminolevulinate. Succinyl-CoA + Glycine <=> 5-Aminolevulinate + CoA + CO2 (R00830, EC 2.3.1.37). Catalysed by 5-aminolevulinate synthase: hemA (NBZ79_08000).
* Uroporphyrinogen III <=> Precorrin 2. 2 S-Adenosyl-L-methionine + Uroporphyrinogen III <=> 2 S-Adenosyl-L-homocysteine + Precorrin 2 (R03194, EC 2.1.1.107). Catalysed by uroporphyrin-III C-methyltransferase: cobA (NBZ79_04790).
* Anthraniloyl-CoA <=> 2-Methylquinolin-4-ol. Anthraniloyl-CoA + 2 Malonyl-CoA <=> 2-Methylquinolin-4-ol + 3 CO2 + 3 CoA (R12049, EC 2.3.1.-). Catalysed by acyl carrier protein: NBZ79_06440, NBZ79_06445, NBZ79_12465.
* Indoleglycerol phosphate <=> Indole. Indoleglycerol phosphate <=> Indole + D-Glyceraldehyde 3-phosphate (R02340, EC 4.2.1.20). Catalysed by tryptophan synthase alpha chain: trpA; tryptophan synthase beta chain: trpB.
* L-Methionine <=> S-Adenosyl-L-methionine. Orthophosphate + Diphosphate + S-Adenosyl-L-methionine <=> ATP + L-Methionine + H2O (R00177, EC 2.5.1.6). Catalysed by S-adenosylmethionine synthetase: metK (NBZ79_18820).
* Phosphoenolpyruvate <=> 3-Phosphonopyruvate (R00661, EC 5.4.2.9). Catalysed by phosphoenolpyruvate phosphomutase / 2-hydroxyethylphosphonate cytidylyltransferase: aepX (NBZ79_03295).
* 3-Phosphonopyruvate <=> Phosphonoacetaldehyde. 3-Phosphonopyruvate <=> Phosphonoacetaldehyde + CO2 (R04053, EC 4.1.1.82). Catalysed by phosphonopyruvate decarboxylase: aepY (NBZ79_03290).
* 2-Hydroxyethylphosphonate <=> Cytidine 5'-{[hydroxy(2-hydroxyethyl)phosphonoyl]phosphate}. 2-Hydroxyethylphosphonate + CTP <=> Cytidine 5'-{[hydroxy(2-hydroxyethyl)phosphonoyl]phosphate} + Diphosphate (R12498, EC 2.7.7.104). Catalysed by phosphoenolpyruvate phosphomutase / 2-hydroxyethylphosphonate cytidylyltransferase: aepX.
* 2-Dehydropantoate <=> (R)-Pantoate. (R)-Pantoate + NADP+ <=> 2-Dehydropantoate + NADPH + H+ (R02472, EC 1.1.1.169). Catalysed by 2-dehydropantoate 2-reductase: NBZ79_12085, NBZ79_13460, NBZ79_17450.
* L-Aspartate <=> beta-Alanine. L-Aspartate <=> beta-Alanine + CO2 (R00489, EC 4.1.1.15). Catalysed by glutamate decarboxylase: NBZ79_02655.
* Prephenate <=> Phenylpyruvate. Prephenate <=> Phenylpyruvate + H2O + CO2 (R01373, EC 4.2.1.51). Catalysed by prephenate dehydratase: NBZ79_01970.
* Phenylpyruvate <=> L-Phenylalanine. L-Phenylalanine + 2-Oxoglutarate <=> Phenylpyruvate + L-Glutamate (R00694, EC 2.6.1.1, 2.6.1.9). Catalysed by aspartate aminotransferase: NBZ79_05270; histidinol-phosphate aminotransferase: hisC.
* L-Arogenate <=> L-Tyrosine. L-Arogenate + NAD+ <=> L-Tyrosine + CO2 + NADH + H+ (R00732, EC 1.3.1.43). Catalysed by cyclohexadieny/prephenate dehydrogenase: NBZ79_18140.
* L-Arogenate <=> L-Phenylalanine. L-Arogenate <=> L-Phenylalanine + H2O + CO2 (R00691, EC 4.2.1.51). Catalysed by prephenate dehydratase: NBZ79_01970.
* L-Glutamate + L-Cysteine => gamma-L-Glutamyl-L-cysteine. ATP + L-Glutamate + L-Cysteine <=> ADP + Orthophosphate + gamma-L-Glutamyl-L-cysteine (R00894, EC 6.3.2.2). Catalysed by glutamate---cysteine ligase: NBZ79_04105.
* trans,trans-Farnesyl diphosphate <=> di-trans,poly-cis-Undecaprenyl diphosphate. trans,trans-Farnesyl diphosphate + 8 Isopentenyl diphosphate <=> di-trans,poly-cis-Undecaprenyl diphosphate + 8 Diphosphate (R06447, EC 2.5.1.31). Catalysed by undecaprenyl diphosphate synthase: NBZ79_10495.
* trans,trans-Farnesyl diphosphate <=> all-trans-Octaprenyl diphosphate. trans,trans-Farnesyl diphosphate + 5 Isopentenyl diphosphate <=> all-trans-Octaprenyl diphosphate + 5 Diphosphate (R09248, EC 2.5.1.90). Catalysed by octaprenyl-diphosphate synthase: NBZ79_07225, NBZ79_07265.

This pathway is Biosynthesis of secondary metabolites - Sneathiella marina.
KEGG pathway snea01110
Class: Pathway map
